Mada106 (Talon-Jost/SynCom): alkane biosynthesis I
Organism: an organism or community that the file does not name
4 reactions and 3 genes.

1. myristate-[acyl-carrier-protein] ligase, EC 6.2.1.20
   ATP + ACP + Myristic acid => PPi + H+ + AMP + Myristoyl-ACP  (cytosol)
   Genes: gnl_DSMZ_unitig_0_quiver_consensus_1093491_1095185 or gnl_DSMZ_unitig_0_quiver_consensus_1347135_1345351 or gnl_DSMZ_unitig_0_quiver_consensus_3124805_3126397
   MetaNetX MNXR117985

2. laurate-[acyl-carrier-protein] ligase, EC 6.2.1.20
   ATP + ACP + ddca => PPi + H+ + AMP + Dodecanoyl-ACP  (cytosol)
   Genes: gnl_DSMZ_unitig_0_quiver_consensus_1093491_1095185 or gnl_DSMZ_unitig_0_quiver_consensus_1347135_1345351 or gnl_DSMZ_unitig_0_quiver_consensus_3124805_3126397
   MetaNetX MNXR117984

3. acyl-[acyl-carrier-protein] synthetase  (n-C10:0), EC 6.2.1.20
   ATP + ACP + Decanoate => PPi + H+ + AMP + Decanoyl-ACP  (cytosol)
   Genes: gnl_DSMZ_unitig_0_quiver_consensus_1093491_1095185 or gnl_DSMZ_unitig_0_quiver_consensus_1347135_1345351 or gnl_DSMZ_unitig_0_quiver_consensus_3124805_3126397

4. acyl-[acyl-carrier-protein] synthetase  (n-C8:0), EC 6.2.1.20
   ATP + ACP + octanoate => PPi + H+ + AMP + Octanoyl-ACP  (cytosol)
   Genes: gnl_DSMZ_unitig_0_quiver_consensus_1093491_1095185 or gnl_DSMZ_unitig_0_quiver_consensus_1347135_1345351 or gnl_DSMZ_unitig_0_quiver_consensus_3124805_3126397
   MetaNetX MNXR121825

Genes: gnl_DSMZ_unitig_0_quiver_consensus_1093491_1095185, gnl_DSMZ_unitig_0_quiver_consensus_1347135_1345351, gnl_DSMZ_unitig_0_quiver_consensus_3124805_3126397